adenosine nucleotides degradation I in an organism or community that the file does not name
Subsystem of output_orthofinder_from_IAI1 (PaulineGHG/aucomana), a genome-scale metabolic model of an organism or community that the file does not name. It holds 6 reactions and 6 genes.

- NAD+ + IMP + H2O <=> XMP + NADH + H+ in the cytosol. IMP dehydrogenase, encoded by LF82_0954.
- XMP + H2O => xanthosine + phosphate in the cytosol. bifunctional UDP-sugar hydrolase and 5'-nucleotidase, encoded by (LF82_1442) or (LF82_2386).
- xanthosine + H2O => D-ribofuranose + xanthine in the cytosol. ribonucleoside hydrolase 3, encoded by LF82_1885.
- xanthine + H2O + NAD+ <=> urate + NADH + H+ in the cytosol. xanthine dehydrogenase, encoded by (LF82_2443) or (LF82_2444).
- inosine + H2O => D-ribofuranose + hypoxanthine in the cytosol. ribonucleoside hydrolase 3, encoded by LF82_1885.
- hypoxanthine + NAD+ + H2O => xanthine + NADH + H+ in the cytosol. xanthine dehydrogenase, encoded by (LF82_2443) or (LF82_2444).

Genes: LF82_0954, LF82_1885, LF82_2443, LF82_2444, LF82_1442, LF82_2386